Pathway: ABC transporters - Burkholderia cenocepacia DDS 22E-1
KEGG pathway bcen02010
Organism: Burkholderia cenocepacia DDS 22E-1 (Prokaryotes > Bacteria > Betaproteobacteria > Burkholderia)
Derived from the reference map by orthology, which does not show that the pathway is active here.
Class: Environmental Information Processing > Membrane transport

The ATP-binding cassette (ABC) transporters form one of the largest known protein families, and are widespread in bacteria, archaea, and eukaryotes. They couple ATP hydrolysis to active transport of a wide variety of substrates such as ions, sugars, lipids, sterols, peptides, proteins, and drugs. The structure of a prokaryotic ABC transporter usually consists of three components; typically two integral membrane proteins each having six transmembrane segments, two peripheral proteins that bind and hydrolyze ATP, and a periplasmic (or lipoprotein) substrate-binding protein. Many of the genes for the three components form operons as in fact observed in many bacterial and archaeal genomes. On the other hand, in a typical eukaryotic ABC transporter, the membrane spanning protein and the ATP-binding protein are fused, forming a multi-domain protein with the membrane-spanning domain (MSD) and the nucleotide-binding domain (NBD).

## Interactions and regulation (reference wiring, genes placed by orthology)
- Key: -> activation, -| inhibition, => induced expression, =| repressed expression, --- binding, -+- dissociation, ..> indirect effect, -/- lost interaction, ... state change.
- Sulfate/Thiosulfate is linked to the complex of cysA + cysW + cysT + sbp (relation type not given)
- Orthophosphate is linked to the complex of pstB + pstA + pstC + pstS (relation type not given)
- L-Lysine/L-Arginine/L-Ornithine is linked to the complex of DM39_1033 [argT] group (DM39_1033 [argT], DM39_5242 [argT], DM39_9 [argT], DM39_658 [argT], DM39_7130 [argT], DM39_4308 [argT], DM39_5265 [argT], DM39_4411 [argT]) + DM39_1021 [hisQ]/DM39_4410 [hisQ]/DM39_2492 [hisQ] + DM39_1022 [hisM]/DM39_4409 [hisM]/DM39_2493 [hisM] + DM39_1023 [hisP]/DM39_4408 [hisP]/DM39_2494 [hisP] (relation type not given)
- L-Glutamine is linked to the complex of DM39_3790 [glnQ] + DM39_3791 [glnP] + DM39_3792 [glnH] (relation type not given)
- L-Histidine is linked to the complex of DM39_1023 [hisP]/DM39_4408 [hisP]/DM39_2494 [hisP] + DM39_1021 [hisQ]/DM39_4410 [hisQ]/DM39_2492 [hisQ] + DM39_1022 [hisM]/DM39_4409 [hisM]/DM39_2493 [hisM] + DM39_4600 [hisJ]/DM39_2491 [hisJ]/DM39_5076 [hisJ] (relation type not given)
- Capsular polysaccharide is linked to the complex of DM39_586 [kpsM] + DM39_587 [kpsT] + DM39_584 [kpsE] (relation type not given)
- Lipopolysaccharide is linked to the complex of DM39_687 [wzt] + DM39_686 [wzm] (relation type not given)
- Taurine is linked to the complex of DM39_2974 [tauB] + DM39_2973 [tauC] + tauA (relation type not given)
- Alkanesulfonate is linked to the complex of ssuB group (ssuB, DM39_3897 [ssuB], DM39_3618 [ssuB], DM39_3308 [ssuB], DM39_1948 [ssuB]) + DM39_3617 [ssuC] group (DM39_3617 [ssuC], DM39_4613 [ssuC], DM39_4614 [ssuC], DM39_1471 [ssuC], DM39_3895 [ssuC], DM39_3896 [ssuC], DM39_3307 [ssuC], DM39_1947 [ssuC]) + DM39_4612 [ssuA] group (DM39_4612 [ssuA], DM39_3620 [ssuA], DM39_6004 [ssuA], DM39_1441 [ssuA], DM39_3894 [ssuA], DM39_6699 [ssuA], DM39_3902 [ssuA], DM39_6597 [ssuA], DM39_3892 [ssuA], DM39_3431 [ssuA], DM39_3309 [ssuA], DM39_3616 [ssuA], DM39_4531 [ssuA], DM39_1946 [ssuA]) (relation type not given)
- L-Glutamate/L-Aspartate is linked to the complex of DM39_481 [gltL] + DM39_479 [gltJ] + DM39_480 [gltK] + DM39_478 [gltI]/DM39_2254 [gltI] (relation type not given)
- Lipo-oligosaccharide is linked to the complex of nodI + DM39_1563 [nodJ] (relation type not given)
- Fe3+ is linked to the complex of DM39_3626 [afuC] group (DM39_3626 [afuC], DM39_664 [afuC], DM39_3246 [afuC], DM39_1085 [afuC]) + DM39_3625 [afuB] group (DM39_3625 [afuB], DM39_665 [afuB], DM39_3247 [afuB], DM39_1086 [afuB]) + fbpA group (fbpA, DM39_3245 [afuA], DM39_3624 [afuA], DM39_1087 [afuA]) (relation type not given)
- Molybdate is linked to the complex of DM39_4292 [modC] + modB + modA group (modA, DM39_6581 [modA], DM39_4037 [modA], DM39_4048 [modA]) (relation type not given)
- L-Cystine is linked to the complex of DM39_5730 [tcyC] + DM39_1455 [tcyB]/DM39_5731 [tcyB] + DM39_1456 [tcyA]/DM39_5732 [tcyA]/DM39_272 [tcyA] (relation type not given)
- Lipoprotein is linked to the complex of lolD + DM39_2187 [lolC_E_F] (relation type not given)
- Putrescine is linked to the complex of DM39_1714 [potI]/DM39_4719 [potI]/DM39_3092 [potI] + DM39_1716 [potG]/DM39_4721 [potG]/DM39_3090 [potG] + DM39_1717 [potF] group (DM39_1717 [potF], DM39_3089 [potF], DM39_4692 [potF], DM39_6575 [potF]) + DM39_1715 [potH]/DM39_4720 [potH]/DM39_3091 [potH] (relation type not given)
- 2-Aminoethylphosphonate is linked to the complex of phnV + phnT + phnS + phnU (relation type not given)
- Lipopolysaccharide is linked to the complex of DM39_2882 [lptB] + DM39_2556 [lptG] + DM39_2555 [lptF] (relation type not given)
- Maltose/Maltodextrin is linked to DM39_2675 [malK]/DM39_796 [msmX] (relation type not given)
- Betaine/Choline/L-Proline is linked to the complex of proV + choW/DM39_4744 [proW] + choX/DM39_5547 [proX]/DM39_4745 [proX] (relation type not given)
- Betaine/Choline/L-Proline is linked to the complex of proV/DM39_5463 [opuA] + DM39_4714 [opuBD] group (DM39_4714 [opuBD], DM39_4716 [opuBD], DM39_5462 [opuBD], DM39_5464 [opuBD]) + DM39_4715 [opuC]/DM39_5465 [opuC] (relation type not given)
- Galactose oligosaccharide/Cyclomaltodextrin/Maltodextrin is linked to DM39_2675 [malK]/DM39_796 [msmX] (relation type not given)
- L-Valine/L-Leucine/L-Isoleucine is linked to the complex of urtE group (urtE, livF, DM39_1311 [livF], DM39_2580 [livF], DM39_3357 [livF], DM39_3364 [livF], DM39_4534 [livF], DM39_5499 [livF]) + DM39_3363 [livG] group (urtE, DM39_3363 [livG], DM39_2581 [livG], DM39_1310 [livG], DM39_3356 [livG], DM39_4535 [livG], DM39_5498 [livG], DM39_5604 [livG]) + DM39_4536 [livH] group (urtE, DM39_4536 [livH], DM39_3363 [livG], DM39_1309 [livM], DM39_2582 [livM], DM39_3360 [livM], DM39_5497 [livM], DM39_5603 [livM]) + DM39_2583 [livH] group (DM39_2583 [livH], DM39_1308 [livH], DM39_3362 [livH], DM39_4536 [livH], DM39_5496 [livH], DM39_5602 [livH], DM39_6489 [livH], DM39_3359 [livH]) + amiC group (amiC, braC, DM39_1011 [livK], DM39_3780 [livK], DM39_5325 [livK], DM39_2565 [livK], DM39_4 [livK], DM39_4819 [livK], DM39_4056 [livK], DM39_4537 [livK], DM39_4637 [livK], DM39_2356 [livK], DM39_5495 [livK], DM39_6488 [livK], DM39_84 [livK], DM39_3358 [livK], DM39_3361 [livK], DM39_4383 [livK], DM39_5331 [livK], DM39_6642 [livK]) (relation type not given)
- Melibiose/Raffinose/Isomaltotriose is linked to DM39_796 [msmX] (relation type not given)
- Mannitol/D-Sorbitol is linked to the complex of DM39_2675 [malK]/DM39_796 [msmX] + DM39_2677 [smoG] + DM39_2678 [smoF] + DM39_2679 [smoE] (relation type not given)
- D-Methionine is linked to the complex of DM39_895 [metN]/DM39_5302 [metN] + DM39_896 [metI]/DM39_5303 [metI] + DM39_5240 [metQ] group (DM39_5240 [metQ], DM39_2925 [metQ], DM39_897 [metQ], DM39_5300 [metQ], DM39_4590 [metQ]) (relation type not given)
- Urea is linked to the complex of urtE + urtD + urtC + urtB + DM39_725 [urtA] (relation type not given)
- Sucrose/Maltose/alpha,alpha-Trehalose is linked to DM39_796 [msmX] (relation type not given)
- Oligopeptide is linked to the complex of DM39_5157 [oppF] + DM39_5156 [oppD] + oppC + DM39_5154 [oppB] + oppA3 (relation type not given)
- Dipeptide/Heme/5-Aminolevulinate is linked to the complex of DM39_3135 [dppF] + DM39_3136 [dppD] + DM39_3137 [dppC] + DM39_3138 [dppB] + DM39_3011 [dppA]/DM39_3139 [dppA]/DM39_3900 [dppA] (relation type not given)
- alpha,alpha-Trehalose/Maltose is linked to DM39_2675 [malK] (relation type not given)
- Glutathione is linked to the complex of nikE + gsiD + DM39_3707 [gsiC] + DM39_3708 [gsiB] (relation type not given)
- Cellobiose is linked to DM39_796 [msmX] (relation type not given)
- alpha-1,5-L-Arabinobiose/alpha-1,5-L-Arabinotriose/alpha-1,5-L-Arabinotetraose is linked to DM39_796 [msmX] (relation type not given)
- Chitobiose is linked to DM39_796 [msmX] (relation type not given)
- Phospholipid is linked to the complex of DM39_2988 [mlaF]/DM39_231 [mlaF] + DM39_2989 [mlaE]/DM39_232 [mlaE] + DM39_235 [mlaC]/DM39_5027 [mlaC] + DM39_2987 [mlaD]/DM39_233 [mlaD] + DM39_236 [mlaB] (relation type not given)
- Fe(III)hydroxamate is linked to the complex of DM39_1604 [fhuD] + DM39_1602 [fhuB] + DM39_1601 [fhuC] (relation type not given)
- D-Glucose/D-Mannose is linked to the complex of DM39_796 [msmX] + DM39_795 [gtsC] + DM39_794 [gtsB] + DM39_793 [gtsA] (relation type not given)
- L-Arabinose is linked to the complex of ccmA/araG + DM39_5050 [araH]/DM39_435 [araH] + DM39_5048 [araF]/DM39_433 [araF] (relation type not given)
- D-Xylose is linked to the complex of xylG + DM39_6293 [xylH] + xylF (relation type not given)
- AI-2/D-Ribose/D-Xylose is linked to the complex of ccmA group (ccmA, DM39_1432 [rbsA], DM39_5872 [rbsA], DM39_5796 [rbsA], DM39_6871 [rbsA]) + DM39_5873 [rbsC] group (DM39_5873 [rbsC], DM39_1431 [rbsC], DM39_1576 [rbsC], DM39_6332 [rbsC], DM39_5797 [rbsC], DM39_6872 [rbsC], DM39_6331 [rbsC]) + DM39_5871 [rbsB] group (DM39_5871 [rbsB], DM39_5875 [rbsB], DM39_1430 [rbsB], DM39_1574 [rbsB], DM39_6330 [rbsB], DM39_5795 [rbsB], DM39_6873 [rbsB]) (relation type not given)
- D-Galactofuranose is linked to the complex of DM39_6303 [ytfQ] + DM39_6302 [ytfR] + DM39_6300 [ytfT]/DM39_6301 [ytfT] (relation type not given)
- sn-Glycerol 3-phosphate is linked to the complex of ugpC + DM39_213 [ugpE] + DM39_212 [ugpA] + DM39_211 [ugpB] (relation type not given)
- myo-Inositol is linked to the complex of DM39_1318 [inositol transport system ATP-binding protein] + DM39_1319 [inositol transport system permease protein] + DM39_1317 [inositol transport system substrate-binding protein] (relation type not given)

## Genes
- sbp (DM39_3038): sulfate-binding protein [K02048]
- DM39_1569: sulfate ABC transporter, sulfate-binding family protein [K23163]
- cysT (DM39_1570): sulfate ABC transporter, permease protein CysT [K02046]
- cysW (DM39_1571): sulfate ABC transporter, permease protein CysW [K02047]
- cysA (DM39_1572): sulfate ABC transporter, ATP-binding family protein [K02045; EC 7.3.2.3]
- tauA (DM39_2975): taurine ABC transporter, periplasmic binding protein [K15551]
- DM39_2973: binding--dependent transport system inner membrane component family protein [K15552]
- DM39_2974: ABC transporter family protein [K10831; EC 7.6.2.7]
- DM39_4612: NMT1-like family protein [K15553]
- DM39_3620: ABC transporter, substrate-binding , aliphatic sulfonates family protein [K15553]
- DM39_6004: ABC transporter, substrate-binding , aliphatic sulfonates family protein [K15553]
- DM39_1441: ABC transporter, substrate-binding , aliphatic sulfonates family protein [K15553]
- DM39_3894: bacterial extracellular solute-binding s, 3 family protein [K15553]
- DM39_6699: ABC transporter, substrate-binding , aliphatic sulfonates family protein [K15553]
- DM39_3902: ABC transporter, substrate-binding , aliphatic sulfonates family protein [K15553]
- DM39_6597: bacterial extracellular solute-binding s, 3 family protein [K15553]
- DM39_3892: NMT1-like family protein [K15553]
- DM39_3431: ABC transporter, substrate-binding , aliphatic sulfonates family protein [K15553]
- DM39_3309: bacterial extracellular solute-binding s, 3 family protein [K15553]
- DM39_3616: NMT1-like family protein [K15553]
- DM39_4531: NMT1-like family protein [K15553]
- DM39_1946: NMT1-like family protein [K15553]
- DM39_3617: binding--dependent transport system inner membrane component family protein [K15554]
- DM39_4613: binding--dependent transport system inner membrane component family protein [K15554]
- DM39_4614: binding--dependent transport system inner membrane component family protein [K15554]
- DM39_1471: binding--dependent transport system inner membrane component family protein [K15554]
- DM39_3895: binding--dependent transport system inner membrane component family protein [K15554]
- DM39_3896: binding--dependent transport system inner membrane component family protein [K15554]
- DM39_3307: binding--dependent transport system inner membrane component family protein [K15554]
- DM39_1947: binding--dependent transport system inner membrane component family protein [K15554]
- ssuB (DM39_1472): aliphatic sulfonates import ATP-binding SsuB domain protein [K15555; EC 7.6.2.14]
- DM39_3897: ABC transporter family protein [K15555; EC 7.6.2.14]
- DM39_3618: ABC transporter family protein [K15555; EC 7.6.2.14]
- DM39_3308: ABC transporter family protein [K15555; EC 7.6.2.14]
- DM39_1948: ABC transporter family protein [K15555; EC 7.6.2.14]
- modA (DM39_4289): molybdate ABC transporter, periplasmic molybdate-binding protein [K02020]
- DM39_6581: bacterial extracellular solute-binding family protein [K02020]
- DM39_4037: bacterial extracellular solute-binding family protein [K02020]
- DM39_4048: bacterial extracellular solute-binding family protein [K02020]
- modB (DM39_4290): molybdate ABC transporter, permease protein [K02018]
- DM39_4292: ABC transporter family protein [K02017; EC 7.3.2.5]
- DM39_3245: putative 2-aminoethylphosphonate ABC transporter, periplasmic 2-aminoethylphosphonate-binding protein [K02012]
- DM39_3624: bacterial extracellular solute-binding family protein [K02012]
- fbpA (DM39_666): fe(3+)-binding periplasmic protein [K02012]
- DM39_1087: bacterial extracellular solute-binding family protein [K02012]
- DM39_3625: binding--dependent transport system inner membrane component family protein [K02011]
- DM39_665: binding--dependent transport system inner membrane component family protein [K02011]
- DM39_3247: putative 2-aminoethylphosphonate ABC transporter, permease protein [K02011]
- DM39_1086: binding--dependent transport system inner membrane component family protein [K02011]
- DM39_3626: ABC transporter family protein [K02010; EC 7.2.2.7]
- DM39_664: ABC transporter family protein [K02010; EC 7.2.2.7]
- DM39_3246: putative 2-aminoethylphosphonate ABC transporter, ATP-binding protein [K02010; EC 7.2.2.7]
- DM39_1085: ABC transporter family protein [K02010; EC 7.2.2.7]
- DM39_1717: bacterial extracellular solute-binding family protein [K11073]
- DM39_3089: bacterial extracellular solute-binding family protein [K11073]
- DM39_4692: bacterial extracellular solute-binding family protein [K11073]
- DM39_6575: bacterial extracellular solute-binding family protein [K11073]
- DM39_1714: binding--dependent transport system inner membrane component family protein [K11074]
- DM39_4719: binding--dependent transport system inner membrane component family protein [K11074]
- DM39_3092: binding--dependent transport system inner membrane component family protein [K11074]
- DM39_1715: binding--dependent transport system inner membrane component family protein [K11075]
- DM39_4720: binding--dependent transport system inner membrane component family protein [K11075]
- DM39_3091: binding--dependent transport system inner membrane component family protein [K11075]
- DM39_1716: polyamine ABC transporter, ATP-binding family protein [K11076; EC 7.6.2.16]
- DM39_4721: polyamine ABC transporter, ATP-binding family protein [K11076; EC 7.6.2.16]
- DM39_3090: polyamine ABC transporter, ATP-binding family protein [K11076; EC 7.6.2.16]
- phnS (DM39_5339): 2-aminoethylphosphonate ABC transporter, 2-aminoethylphosphonate binding protein [K11081]
- phnV (DM39_5342): 2-aminoethylphosphonate ABC transport system, membrane component PhnV [K11082]
- phnU (DM39_5341): 2-aminoethylphosphonate ABC transporter, permease protein [K11083]
- phnT (DM39_5340): 2-aminoethylphosphonate ABC transport system, ATP-binding component PhnT [K11084]
- DM39_5547: substrate binding domain of ABC-type glycine betaine transport system family protein [K02002]
- choX (DM39_5434): choline ABC transporter, periplasmic binding family protein [K02002]
- DM39_4745: substrate binding domain of ABC-type glycine betaine transport system family protein [K02002]
- choX (DM39_5561): choline ABC transporter, periplasmic binding family protein [K02002]
- choX (DM39_5569): choline ABC transporter, periplasmic binding family protein [K02002]
- choW (DM39_5432): choline ABC transporter, permease protein [K02001]
- DM39_4744: binding--dependent transport system inner membrane component family protein [K02001]
- proV (DM39_5431): glycine betaine/L-proline transport ATP binding subunit [K02000; EC 7.6.2.9]
- proV (DM39_4743): glycine betaine/L-proline transport ATP binding subunit [K02000; EC 7.6.2.9]
- DM39_4715: substrate binding domain of ABC-type glycine betaine transport system family protein [K05845]
- DM39_5465: substrate binding domain of ABC-type glycine betaine transport system family protein [K05845]
- DM39_4714: binding--dependent transport system inner membrane component family protein [K05846]
- DM39_4716: binding--dependent transport system inner membrane component family protein [K05846]
- DM39_5462: binding--dependent transport system inner membrane component family protein [K05846]
- DM39_5464: binding--dependent transport system inner membrane component family protein [K05846]
- proV (DM39_4717): glycine betaine/L-proline transport ATP binding subunit [K05847; EC 7.6.2.9]
- DM39_5463: ABC transporter family protein [K05847; EC 7.6.2.9]
- DM39_2675: ABC transporter family protein [K10111; EC 7.5.2.-]
- DM39_796: ABC transporter family protein [K10112; EC 7.5.2.-]
- DM39_2679: bacterial extracellular solute-binding family protein [K10227]
- DM39_2678: binding--dependent transport system inner membrane component family protein [K10228]
- DM39_2677: binding--dependent transport system inner membrane component family protein [K10229]
- DM39_235: putative signal peptide protein [K07323]
- DM39_5027: putative signal peptide protein [K07323]
- DM39_2987: mce related family protein [K02067]
- DM39_233: mce related family protein [K02067]
- DM39_2989: hypothetical protein [K02066]
- DM39_232: hypothetical protein [K02066]
- DM39_236: STAS domain protein [K07122]
- DM39_2988: ABC transporter family protein [K02065]
- DM39_231: ABC transporter family protein [K02065]
- DM39_793: putative sugar-binding periplasmic protein [K17315]
- DM39_794: binding--dependent transport system inner membrane component family protein [K17316]
- DM39_795: binding--dependent transport system inner membrane component family protein [K17317]
- DM39_5871: periplasmic binding s and sugar binding domain of LacI family protein [K10439]
- DM39_5875: periplasmic binding s and sugar binding domain of LacI family protein [K10439]
- DM39_1430: periplasmic binding s and sugar binding domain of LacI family protein [K10439]
- DM39_1574: periplasmic binding s and sugar binding domain of LacI family protein [K10439]
- DM39_6330: periplasmic binding domain protein [K10439]
- DM39_5795: periplasmic binding s and sugar binding domain of LacI family protein [K10439]
- DM39_6873: periplasmic binding s and sugar binding domain of LacI family protein [K10439]
- DM39_5873: branched-chain amino acid transport system / permease component family protein [K10440]
- DM39_1431: branched-chain amino acid transport system / permease component family protein [K10440]
- DM39_1576: branched-chain amino acid transport system / permease component family protein [K10440]
- DM39_6332: branched-chain amino acid transport system / permease component family protein [K10440]
- DM39_5797: branched-chain amino acid transport system / permease component family protein [K10440]
- DM39_6872: branched-chain amino acid transport system / permease component family protein [K10440]
- DM39_6331: branched-chain amino acid transport system / permease component family protein [K10440]
- DM39_1432: ABC transporter family protein [K10441; EC 7.5.2.7]
- ccmA (DM39_1575): heme ABC exporter, ATP-binding protein CcmA [K10441; EC 7.5.2.7]
- DM39_5872: ABC transporter family protein [K10441; EC 7.5.2.7]
- DM39_5796: ABC transporter family protein [K10441; EC 7.5.2.7]
- DM39_6871: ABC transporter family protein [K10441; EC 7.5.2.7]
- DM39_5048: periplasmic binding s and sugar binding domain of LacI family protein [K10537]
- DM39_433: periplasmic binding s and sugar binding domain of LacI family protein [K10537]
- DM39_5050: branched-chain amino acid transport system / permease component family protein [K10538]
- DM39_435: branched-chain amino acid transport system / permease component family protein [K10538]
- ccmA (DM39_5049): heme ABC exporter, ATP-binding protein CcmA [K10539; EC 7.5.2.12]
- araG (DM39_434): arabinose import ATP-binding protein AraG [K10539; EC 7.5.2.12]
- DM39_6303: periplasmic binding s and sugar binding domain of LacI family protein [K23508]
- DM39_6300: branched-chain amino acid transport system / permease component family protein [K23509]
- DM39_6301: branched-chain amino acid transport system / permease component family protein [K23509]
- DM39_6302: ABC transporter family protein [K10820; EC 7.5.2.9]
- xylF (DM39_6295): 2-hydroxymuconic semialdehyde hydrolase [K10543]
- DM39_6293: branched-chain amino acid transport system / permease component family protein [K10544]
- xylG (DM39_6294): D-xylose ABC transporter, ATP-binding protein [K10545; EC 7.5.2.10]
- DM39_1317: periplasmic binding s and sugar binding domain of LacI family protein [K17213]
- DM39_1319: branched-chain amino acid transport system / permease component family protein [K17214]
- DM39_1318: ABC transporter family protein [K17215]
- DM39_211: bacterial extracellular solute-binding family protein [K05813]
- DM39_212: binding--dependent transport system inner membrane component family protein [K05814]
- DM39_213: binding--dependent transport system inner membrane component family protein [K05815]
- ugpC (DM39_214): sn-glycerol-3-phosphate import ATP-binding protein UgpC [K05816; EC 7.6.2.10]
- pstS (DM39_1177): phosphate ABC transporter, phosphate-binding protein PstS [K02040]
- pstC (DM39_1178): phosphate ABC transporter, permease protein PstC [K02037]
- pstA (DM39_1179): phosphate ABC transporter, permease protein PstA [K02038]
- pstB (DM39_1180): phosphate ABC transporter, ATP-binding protein [K02036; EC 7.3.2.1]
- DM39_1033: lysine-arginine-ornithine-binding periplasmic family protein [K10013]
- DM39_5242: lysine-arginine-ornithine-binding periplasmic family protein [K10013]
- DM39_9: bacterial extracellular solute-binding s, 3 family protein [K10013]
- DM39_658: lysine-arginine-ornithine-binding periplasmic family protein [K10013]
- DM39_7130: lysine-arginine-ornithine-binding periplasmic family protein [K10013]
- DM39_4308: lysine-arginine-ornithine-binding periplasmic family protein [K10013]
- DM39_5265: bacterial extracellular solute-binding s, 3 family protein [K10013]
- DM39_4411: lysine-arginine-ornithine-binding periplasmic family protein [K10013]
- DM39_1022: amino ABC transporter, permease , 3-TM region, His/Glu/Gln/Arg/opine family domain protein [K10015]
- DM39_4409: amino ABC transporter, permease , 3-TM region, His/Glu/Gln/Arg/opine family domain protein [K10015]
- DM39_2493: amino ABC transporter, permease , 3-TM region, His/Glu/Gln/Arg/opine family domain protein [K10015]
- DM39_1021: amino ABC transporter, permease , 3-TM region, His/Glu/Gln/Arg/opine family domain protein [K10016]
- DM39_4410: amino ABC transporter, permease , 3-TM region, His/Glu/Gln/Arg/opine family domain protein [K10016]
- DM39_2492: amino ABC transporter, permease , 3-TM region, His/Glu/Gln/Arg/opine family domain protein [K10016]
- DM39_1023: ABC transporter family protein [K10017; EC 7.4.2.1]
- DM39_4408: ABC transporter family protein [K10017; EC 7.4.2.1]
- DM39_2494: ABC transporter family protein [K10017; EC 7.4.2.1]
- DM39_4600: bacterial extracellular solute-binding s, 3 family protein [K10014]
- DM39_2491: lysine-arginine-ornithine-binding periplasmic family protein [K10014]
- DM39_5076: lysine-arginine-ornithine-binding periplasmic family protein [K10014]
- DM39_3792: Tat (twin-arginine translocation) pathway signal sequence domain protein [K10036]
- DM39_3791: amino ABC transporter, permease , 3-TM region, His/Glu/Gln/Arg/opine family domain protein [K10037]
- DM39_3790: ABC transporter family protein [K10038; EC 7.4.2.1]
- DM39_478: bacterial extracellular solute-binding s, 3 family protein [K10001]
- DM39_2254: bacterial extracellular solute-binding s, 3 family protein [K10001]
- DM39_480: amino ABC transporter, permease , 3-TM region, His/Glu/Gln/Arg/opine family domain protein [K10002]
- DM39_479: amino ABC transporter, permease , 3-TM region, His/Glu/Gln/Arg/opine family domain protein [K10003]
- DM39_481: ABC transporter family protein [K10004; EC 7.4.2.1]
- DM39_1456: bacterial extracellular solute-binding s, 3 family protein [K02424]
- DM39_5732: bacterial extracellular solute-binding s, 3 family protein [K02424]
- DM39_272: bacterial extracellular solute-binding s, 3 family protein [K02424]
- DM39_1455: amino ABC transporter, permease , 3-TM region, His/Glu/Gln/Arg/opine family domain protein [K10009]
- DM39_5731: amino ABC transporter, permease , 3-TM region, His/Glu/Gln/Arg/opine family domain protein [K10009]
- DM39_5730: ABC transporter family protein [K10010; EC 7.4.2.1]
- DM39_1011: receptor ligand binding region family protein [K01999]
- amiC (DM39_3689): aliphatic amidase expression-regulating protein [K01999]
- DM39_3780: receptor ligand binding region family protein [K01999]
- DM39_5325: receptor ligand binding region family protein [K01999]
- DM39_2565: receptor ligand binding region family protein [K01999]
- DM39_4: receptor ligand binding region family protein [K01999]
- DM39_4819: receptor ligand binding region family protein [K01999]
- DM39_4056: receptor ligand binding region family protein [K01999]
- DM39_4537: receptor ligand binding region family protein [K01999]
- DM39_4637: receptor ligand binding region family protein [K01999]
- DM39_2356: periplasmic binding domain protein [K01999]
- DM39_5495: periplasmic binding domain protein [K01999]
- braC (DM39_5601): leucine-, isoleucine-, valine-, threonine-, and alanine-binding protein [K01999]
- DM39_6488: periplasmic binding domain protein [K01999]
- DM39_84: receptor ligand binding region family protein [K01999]
- DM39_3358: branched-chain amino acid ABC transporter, periplasmic branched-chain amino acid-binding protein [K01999]
- DM39_3361: receptor ligand binding region family protein [K01999]
- DM39_4383: receptor ligand binding region family protein [K01999]
- DM39_5331: receptor ligand binding region family protein [K01999]
- DM39_6642: receptor ligand binding region family protein [K01999]
- DM39_2583: branched-chain amino acid transport system / permease component family protein [K01997]
- DM39_1308: branched-chain amino acid transport system / permease component family protein [K01997]
- DM39_3362: branched-chain amino acid transport system / permease component family protein [K01997]
- DM39_4536: branched-chain amino acid transport system / permease component family protein [K01997, K01998]
- DM39_5496: branched-chain amino acid transport system / permease component family protein [K01997]
- DM39_5602: branched-chain amino acid transport system / permease component family protein [K01997]
- DM39_6489: branched-chain amino acid transport system / permease component family protein [K01997]
- DM39_3359: branched-chain amino acid transport system / permease component family protein [K01997]
- DM39_3363: branched-chain amino acid transport system / permease component family protein [K01995, K01998]
- urtE (DM39_6490): urea ABC transporter, ATP-binding protein UrtE [K01995, K01996, K01998]
- DM39_1309: branched-chain amino acid transport system / permease component family protein [K01998]
- DM39_2582: branched-chain amino acid transport system / permease component family protein [K01998]
- DM39_3360: branched-chain amino acid transport system / permease component family protein [K01998]
- DM39_5497: branched-chain amino acid transport system / permease component family protein [K01998]
- DM39_5603: branched-chain amino acid transport system / permease component family protein [K01998]
- DM39_2581: ABC transporter family protein [K01995]
- DM39_1310: ABC transporter family protein [K01995]
- DM39_3356: ABC transporter family protein [K01995]
- DM39_4535: ABC transporter family protein [K01995]
- DM39_5498: ABC transporter family protein [K01995]
- DM39_5604: ABC transporter family protein [K01995]
- DM39_1311: ABC transporter family protein [K01996]
- DM39_2580: ABC transporter family protein [K01996]
- DM39_3357: ABC transporter family protein [K01996]
- DM39_3364: ABC transporter family protein [K01996]
- DM39_4534: ABC transporter family protein [K01996]
- DM39_5499: ABC transporter family protein [K01996]
- livF (DM39_5605): high-affinity branched-chain amino acid transport ATP-binding protein LivF [K01996]
- DM39_5240: lipo, YaeC family protein [K02073]
- DM39_2925: lipo, YaeC family protein [K02073]
- DM39_897: lipo, YaeC family protein [K02073]
- DM39_5300: NLPA lipofamily protein [K02073]
- DM39_4590: NLPA lipofamily protein [K02073]
- DM39_896: binding--dependent transport system inner membrane component family protein [K02072]
- DM39_5303: binding--dependent transport system inner membrane component family protein [K02072]
- DM39_895: ABC transporter family protein [K02071]
- DM39_5302: ABC transporter family protein [K02071]
- DM39_725: periplasmic binding domain protein [K11959]
- urtB (DM39_724): urea ABC transporter, permease protein UrtB [K11960]
- urtC (DM39_723): urea ABC transporter, permease protein UrtC [K11961]
- urtD (DM39_722): urea ABC transporter, ATP-binding protein UrtD [K11962]
- urtE (DM39_721): urea ABC transporter, ATP-binding protein UrtE [K11963]
- oppA3 (DM39_5153): periplasmic oligopeptide-binding protein [K15580]
- DM39_5154: binding--dependent transport system inner membrane component family protein [K15581]
- oppC (DM39_5155): oligopeptide transport system permease protein oppC [K15582]
- DM39_5156: hypothetical protein [K15583]
- DM39_5157: hypothetical protein [K10823]
- DM39_3011: bacterial extracellular solute-binding s, 5 Middle family protein [K12368]
- DM39_3139: bacterial extracellular solute-binding s, 5 Middle family protein [K12368]
- DM39_3900: bacterial extracellular solute-binding s, 5 Middle family protein [K12368]
- DM39_3138: binding--dependent transport system inner membrane component family protein [K12369]
- DM39_3137: binding--dependent transport system inner membrane component family protein [K12370]
- DM39_3136: hypothetical protein [K12371]
- DM39_3135: hypothetical protein [K12372]
- DM39_3708: bacterial extracellular solute-binding s, 5 Middle family protein [K13889]
- DM39_3707: binding--dependent transport system inner membrane component family protein [K13890]
- gsiD (DM39_3706): glutathione transport system permease protein gsiD [K13891]
- nikE (DM39_3709): nickel import ATP-binding protein NikE [K13892]
- DM39_2132: bacterial extracellular solute-binding s, 5 Middle family protein [K13893]
- DM39_2131: binding--dependent transport system inner membrane component family protein [K13894]
- DM39_2130: binding--dependent transport system inner membrane component family protein [K13895]
- nikE (DM39_2129): nickel import ATP-binding protein NikE [K13896]
- DM39_1604: periplasmic binding family protein [K23227]
- DM39_1602: fecCD transport family protein [K23228]
- DM39_1601: ABC transporter family protein [K10829; EC 7.2.2.16]
- DM39_584: chain length determinant family protein [K10107]
- DM39_586: ABC-2 type transporter family protein [K09688]
- DM39_587: ABC transporter family protein [K09689; EC 7.6.2.12]
- DM39_686: ABC-2 type transporter family protein [K09690]
- DM39_687: ABC transporter family protein [K09691; EC 7.5.2.14]
- DM39_1563: ABC-2 type transporter, NodJ family protein [K09694]
- nodI (DM39_1564): nodulation ABC transporter NodI [K09695]
- DM39_2187: liporeleasing system, transmembrane , LolC/E family protein [K09808]
- lolD (DM39_2186): liporeleasing system, ATP-binding protein [K09810; EC 7.6.2.-]
- DM39_2555: putative permease YjgP/YjgQ family protein [K07091]
- DM39_2556: putative permease YjgP/YjgQ family protein [K11720]
- DM39_2882: ABC transporter family protein [K06861; EC 7.5.2.5]
- msbA (DM39_2418): lipid A export permease/ATP-binding protein MsbA [K11085; EC 7.5.2.6]
- DM39_2805: ABC transporter family protein [K24821]
- DM39_6628: ABC transporter family protein [K18893]
- DM39_4544: ABC transporter family protein [K16012]
- DM39_4545: ABC transporter family protein [K16013]
- DM39_1605: cyclic peptide transporter family protein [K06160]
- DM39_225: ABC transporter family protein [K02471]
